One subsystem of Oscillatoria-nigro-viridis (paromita98/RECONSTRUCTION-OF-GENOME-SCALE-METABOLIC-MODEL), a genome-scale metabolic model of an organism or community that the file does not name: 3 reactions and 2 genes.

1. L-phenylalanine:pyruvate aminotransferase, EC 2.6.1.58
   Pyruvate + L-Phenylalanine ⇌ L-Alanine + Phenylpyruvate  (cytosol)

2. L-tyrosine:pyruvate aminotransferase, EC 2.6.1.58
   Pyruvate + L-Tyrosine ⇌ L-Alanine + p-hydroxyphenylpyruvate  (cytosol)

3. L-Phenylalanine:2-oxoglutarate aminotransferase, EC 2.6.1.1, 2.6.1.57, 2.6.1.27
   2-Oxoglutarate + L-Phenylalanine ⇌ L-Glutamate + Phenylpyruvate  (cytosol)
   Genes: NC_019729_1_1965536_1966696 or NC_019729_1_4043590_4044735

Genes: NC_019729_1_1965536_1966696, NC_019729_1_4043590_4044735

Subsystem: L-histidine degradation V